Glycerophospholipid metabolism in Acetohalobium arabaticum DSM 5501
Subsystem of KBase model GCF_000144695.1, a genome-scale metabolic model of Acetohalobium arabaticum DSM 5501. It holds 44 reactions and 9 genes.
The model file names no subsystems; reactions are grouped by the subsystem or pathway that their identifiers have in BiGG, VMH, KEGG or MetaCyc, so a group may be only a fragment of its pathway.

reaction | equation | compartment | EC | gene rule | PMID
Glycerophosphodiester phosphodiesterase (Glycerophosphoglycerol) | H2O + Glycerophosphoglycerol => H+ + Glycerol-3-phosphate + Glycerol | cytosol | 3.1.4.46 | acear_RS07700 | -
sn-Glycerol-3-phosphate:NADP+ 2-oxidoreductase | NADP + Glycerol-3-phosphate <=> NADPH + H+ + Glycerone-phosphate | cytosol | 1.1.1.94 | acear_RS05500 | -
sn-Glycerol-3-phosphate:NAD+ 2-oxidoreductase | NAD + Glycerol-3-phosphate <=> NADH + H+ + Glycerone-phosphate | cytosol | 1.1.1.8, 1.1.1.94 | acear_RS05500 | -
glycerol-3-phosphate acyltransferase (C18:0) | H+ + Glycerol-3-phosphate + Octadecanoyl-ACP => ACP + 1-octadecanoyl-sn-glycerol 3-phosphate | cytosol | 2.3.1.15 | acear_RS05495 and acear_RS05325 | -
1-octadecanoyl-sn-glycerol 3-phosphate O-acyltransferase (n-C18:0) | 2 H+ + Octadecanoyl-ACP + 1-octadecanoyl-sn-glycerol 3-phosphate => ACP + 1,2-dioctadecanoyl-sn-glycerol 3-phosphate | cytosol | 2.3.1.51 | acear_RS05430 | -
CDP-diacylglycerol synthetase (n-C18:0) | CTP + 1,2-dioctadecanoyl-sn-glycerol 3-phosphate <=> PPi + H+ + CDP-1,2-dioctadecanoylglycerol | cytosol | 2.7.7.41 | acear_RS08295 | -
Phosphatidylglycerol synthase (n-C18:0) | Glycerol-3-phosphate + CDP-1,2-dioctadecanoylglycerol <=> CMP + Phosphatidylglycerophosphate dioctadecanoyl | cytosol | 2.7.8.5 | acear_RS07025 and acear_RS07850 | -
phosphatidylglycerol phosphate phosphatase (n-C18:0) | H2O + Phosphatidylglycerophosphate dioctadecanoyl => Phosphate + H+ + Phosphatidylglycerol dioctadecanoyl | cytosol | 3.1.3.27 | acear_RS07845 | -
Phosphatidylserine syntase (n-C18:0) | L-Serine + CDP-1,2-dioctadecanoylglycerol => CMP + 2 H+ + phosphatidylserine dioctadecanoyl | cytosol | 2.7.8.8 | - | -
Phosphatidylserine decarboxylase (n-C18:0) | 2 H+ + phosphatidylserine dioctadecanoyl => CO2 + phosphatidylethanolamine dioctadecanoyl | cytosol | 4.1.1.65 | - | -
diacylglycerol kinase (n-C18:0) | ADP + 1,2-dioctadecanoyl-sn-glycerol 3-phosphate => ATP + 1,2-Diacyl-sn-glycerol dioctadecanoyl | cytosol | 2.7.1.107 | - | -
Phosphatidylglycerol synthase (n-C16:0) | Glycerol-3-phosphate + CDP-1,2-dihexadecanoylglycerol <=> CMP + Phosphatidylglycerophosphate dihexadecanoyl | cytosol | 2.7.8.5 | acear_RS07025 and acear_RS07850 | -
phosphatidylglycerol phosphate phosphatase (n-C16:0) | H2O + Phosphatidylglycerophosphate dihexadecanoyl => Phosphate + H+ + Phosphatidylglycerol dihexadecanoyl | cytosol | 3.1.3.27 | acear_RS07845 | -
Phosphatidylglycerol synthase (n-C18:1) | Glycerol-3-phosphate + CDP-1,2-dioctadec-11-enoylglycerol <=> CMP + Phosphatidylglycerophosphate dioctadec-11-enoyl | cytosol | 2.7.8.5 | acear_RS07025 and acear_RS07850 | -
phosphatidylglycerol phosphate phosphatase (n-C18:1) | H2O + Phosphatidylglycerophosphate dioctadec-11-enoyl => Phosphate + H+ + Phosphatidylglycerol dioctadec-11-enoyl | cytosol | 3.1.3.27 | acear_RS07845 | -
glycerol-3-phosphate acyltransferase (C12:0) | Glycerol-3-phosphate + Dodecanoyl-ACP => ACP + 1-dodecanoyl-sn-glycerol 3-phosphate | cytosol | 2.3.1.15 | acear_RS05495 and acear_RS05325 | -
1-tetradecanoyl-sn-glycerol 3-phosphate O-acyltransferase (n-C12:0) | H+ + Dodecanoyl-ACP + 1-dodecanoyl-sn-glycerol 3-phosphate => ACP + 1,2-didodecanoyl-sn-glycerol 3-phosphate | cytosol | 2.3.1.51 | acear_RS05430 | -
CDP-diacylglycerol synthetase (n-C12:0) | CTP + 1,2-didodecanoyl-sn-glycerol 3-phosphate <=> PPi + H+ + CDP-1,2-didodecanoylglycerol | cytosol | 2.7.7.41 | acear_RS08295 | -
Phosphatidylglycerol synthase (n-C12:0) | Glycerol-3-phosphate + CDP-1,2-didodecanoylglycerol <=> CMP + Phosphatidylglycerophosphate didodecanoyl | cytosol | 2.7.8.5 | acear_RS07025 and acear_RS07850 | -
phosphatidylglycerol phosphate phosphatase (n-C14:0) | H2O + Phosphatidylglycerophosphate didodecanoyl => Phosphate + H+ + Phosphatidylglycerol didodecanoyl | cytosol | 3.1.3.27 | acear_RS07845 | -
glycerol-3-phosphate acyltransferase (C14:0) | Glycerol-3-phosphate + Myristoyl-ACP => ACP + 1-tetradecanoyl-sn-glycerol 3-phosphate | cytosol | 2.3.1.15 | acear_RS05495 and acear_RS05325 | -
1-tetradecanoyl-sn-glycerol 3-phosphate O-acyltransferase (n-C14:0) | H+ + Myristoyl-ACP + 1-tetradecanoyl-sn-glycerol 3-phosphate => ACP + 1,2-ditetradecanoyl-sn-glycerol 3-phosphate | cytosol | 2.3.1.51 | acear_RS05430 | -
CDP-diacylglycerol synthetase (n-C14:0) | CTP + 1,2-ditetradecanoyl-sn-glycerol 3-phosphate <=> PPi + H+ + CDP-1,2-ditetradecanoylglycerol | cytosol | 2.7.7.41 | acear_RS08295 | -
Phosphatidylglycerol synthase (n-C14:0) | Glycerol-3-phosphate + CDP-1,2-ditetradecanoylglycerol <=> CMP + Phosphatidylglycerophosphate ditetradecanoyl | cytosol | 2.7.8.5 | acear_RS07025 and acear_RS07850 | -
phosphatidylglycerol phosphate phosphatase (n-C14:0) | H2O + Phosphatidylglycerophosphate ditetradecanoyl => Phosphate + H+ + Phosphatidylglycerol ditetradecanoyl | cytosol | 3.1.3.27 | acear_RS07845 | -
glycerol-3-phosphate acyltransferase (C18:1) | 2 H+ + Glycerol-3-phosphate + Octadecenoyl-ACP => ACP + 1-octadec-11-enoyl-sn-glycerol 3-phosphate | cytosol | 2.3.1.15 | acear_RS05495 and acear_RS05325 | -
1-octadec-7-enoyl-sn-glycerol 3-phosphate O-acyltransferase (n-C18:1) | H+ + Octadecenoyl-ACP + 1-octadec-11-enoyl-sn-glycerol 3-phosphate => ACP + 1,2-dioctadec-11-enoyl-sn-glycerol 3-phosphate | cytosol | 2.3.1.51 | acear_RS05430 | -
CDP-diacylglycerol synthetase (n-C18:1) | CTP + 1,2-dioctadec-11-enoyl-sn-glycerol 3-phosphate <=> PPi + H+ + CDP-1,2-dioctadec-11-enoylglycerol | cytosol | 2.7.7.41 | acear_RS08295 | -
Phosphatidylglycerol synthase (n-C14:1) | Glycerol-3-phosphate + CDP-1,2-ditetradec-7-enoylglycerol <=> CMP + Phosphatidylglycerophosphate ditetradec-7-enoyl | cytosol | 2.7.8.5 | acear_RS07025 and acear_RS07850 | -
phosphatidylglycerol phosphate phosphatase (n-C14:1) | H2O + Phosphatidylglycerophosphate ditetradec-7-enoyl => Phosphate + H+ + Phosphatidylglycerol ditetradec-7-enoyl | cytosol | 3.1.3.27 | acear_RS07845 | -
glycerol-3-phosphate acyltransferase (C14:1) | 2 H+ + Glycerol-3-phosphate + Tetradecenoyl-ACP => ACP + 1-tetradec-7-enoyl-sn-glycerol 3-phosphate | cytosol | 2.3.1.15 | acear_RS05495 and acear_RS05325 | -
1-tetradec-7-enoyl-sn-glycerol 3-phosphate O-acyltransferase (n-C14:1) | H+ + Tetradecenoyl-ACP + 1-tetradec-7-enoyl-sn-glycerol 3-phosphate => ACP + 1,2-ditetradec-7-enoyl-sn-glycerol 3-phosphate | cytosol | 2.3.1.51 | acear_RS05430 | -
CDP-diacylglycerol synthetase (n-C14:1) | CTP + 1,2-ditetradec-7-enoyl-sn-glycerol 3-phosphate <=> PPi + H+ + CDP-1,2-ditetradec-7-enoylglycerol | cytosol | 2.7.7.41 | acear_RS08295 | -
glycerol-3-phosphate acyltransferase (C16:1) | 2 H+ + Glycerol-3-phosphate + Hexadecenoyl-ACP => ACP + 1-hexadec-9-enoyl-sn-glycerol 3-phosphate | cytosol | 2.3.1.15 | acear_RS05495 and acear_RS05325 | -
1-hexadec-7-enoyl-sn-glycerol 3-phosphate O-acyltransferase (n-C16:1) | H+ + Hexadecenoyl-ACP + 1-hexadec-9-enoyl-sn-glycerol 3-phosphate => ACP + 1,2-dihexadec-9-enoyl-sn-glycerol 3-phosphate | cytosol | 2.3.1.51 | acear_RS05430 | -
CDP-diacylglycerol synthetase (n-C16:1) | CTP + 1,2-dihexadec-9-enoyl-sn-glycerol 3-phosphate <=> PPi + H+ + CDP-1,2-dihexadec-9-enoylglycerol | cytosol | 2.7.7.41 | acear_RS08295 | -
Phosphatidylglycerol synthase (n-C16:1) | Glycerol-3-phosphate + CDP-1,2-dihexadec-9-enoylglycerol <=> CMP + Phosphatidylglycerophosphate dihexadec-9-enoyl | cytosol | 2.7.8.5 | acear_RS07025 and acear_RS07850 | -
phosphatidylglycerol phosphate phosphatase (n-C16:1) | H2O + Phosphatidylglycerophosphate dihexadec-9-enoyl => Phosphate + H+ + Phosphatidylglycerol dihexadec-9-enoyl | cytosol | 3.1.3.27 | acear_RS07845 | -
glycerol-3-phosphate acyltransferase (C16:0) | 2 H+ + Glycerol-3-phosphate + Palmitoyl-ACP => ACP + 1-hexadecanoyl-sn-glycerol 3-phosphate | cytosol | 2.3.1.15 | acear_RS05495 and acear_RS05325 | -
1-hexadecanoyl-sn-glycerol 3-phosphate O-acyltransferase (n-C16:0) | H+ + Palmitoyl-ACP + 1-hexadecanoyl-sn-glycerol 3-phosphate => ACP + 1,2-dihexadecanoyl-sn-glycerol 3-phosphate | cytosol | 2.3.1.51 | acear_RS05430 | -
CDP-diacylglycerol synthetase (n-C16:0) | CTP + 1,2-dihexadecanoyl-sn-glycerol 3-phosphate <=> PPi + H+ + CDP-1,2-dihexadecanoylglycerol | cytosol | 2.7.7.41 | acear_RS08295 | -
CTP:sn-glycerol-3-phosphate cytidylyltransferase | CTP + Glycerol-3-phosphate => PPi + CDPglycerol | cytosol | 2.7.7.39 | - | -
sn-Glycero-3-phosphocholine glycerophosphohydrolase | H2O + Glycerophosphocholine => H+ + Glycerol-3-phosphate + Choline | cytosol | 3.1.4.2, 3.1.4.46 | acear_RS07700 | -
sn-Glycero-3-phosphoethanolamine glycerophosphohydrolase | H2O + Glycerophosphoethanolamine => H+ + Glycerol-3-phosphate + Aminoethanol | cytosol | 3.1.4.2, 3.1.4.46 | acear_RS07700 | -